One subsystem of KBase model GCF_000165465.1, a genome-scale metabolic model of Halanaerobium praevalens DSM 2228: 9 reactions and 9 genes.
The model file names no subsystems; reactions are grouped by the subsystem or pathway that their identifiers have in BiGG, VMH, KEGG or MetaCyc, so a group may be only a fragment of its pathway.

1. oxaloacetate carboxy-lyase (pyruvate-forming), EC 1.1.1.38, 1.1.1.40, 4.1.1.112
   Oxaloacetate + H+ <=> CO2 + Pyruvate  (cytosol)
   Genes: HPRAE_RS06660
   KEGG R00217

2. (S)-Lactate:ferricytochrome-c 2-oxidoreductase, EC 1.1.2.3
   2 Cytochrome c3+ + L-Lactate <=> Pyruvate + 2 H+ + 2 Cytochrome c2+  (cytosol)
   Genes: HPRAE_RS05360
   KEGG R00196

3. ATP:pyruvate,phosphate phosphotransferase, EC 2.7.9.1
   ATP + Phosphate + Pyruvate <=> PPi + AMP + Phosphoenolpyruvate + 2 H+  (cytosol)
   Genes: HPRAE_RS08240
   KEGG R00206

4. Acetyl-CoA:formate C-acetyltransferase, EC 2.3.1.54
   Acetyl-CoA + Formate <=> CoA + Pyruvate  (cytosol)
   Genes: HPRAE_RS06135 or HPRAE_RS06130
   KEGG R00212

5. Pyruvate Oxidase (2)
   H2O + 1.5 O2 + Phosphate + Pyruvate + H+ => CO2 + 2 H2O2 + Acetylphosphate  (cytosol)

6. Acetyl phosphate phosphohydrolase, EC 3.6.1.7
   H2O + Acetylphosphate => Phosphate + Acetate + H+  (cytosol)
   Genes: HPRAE_RS05070
   KEGG R00317

7. (S)-Malate:NADP+ oxidoreductase(oxaloacetate-decarboxylating), EC 1.1.1.40
   NADP + L-Malate => NADPH + CO2 + Pyruvate  (cytosol)
   Genes: HPRAE_RS03880
   KEGG R00216

8. (R)-S-Lactoylglutathione hydrolase, EC 3.1.2.6
   H2O + (R)-S-Lactoylglutathione => GSH + H+ + D-Lactate  (cytosol)
   Genes: HPRAE_RS03515
   KEGG R01736

9. (R)-S-Lactoylglutathione methylglyoxal-lyase (isomerizing), EC 4.4.1.5
   (R)-S-Lactoylglutathione <=> GSH + 2-Oxopropanal  (cytosol)
   Genes: HPRAE_RS07560
   KEGG R02530

Subsystem: Pyruvate metabolism